Phospholipid Biosynthesis CL(10:0/15:1(9Z)/22:1(11Z)/25:1(11Z)) (PW756741)

Organism: Escherichia coli
Category: Metabolic

Description
Phospholipids are membrane components in E. coli. The major phospholipids of E. coli are phosphatidylethanolamine, phosphatidylglycerol and cardiolipin. All phospholipids contain sn-glycerol-3-phosphate esterified with fatty acids at the sn-1 and sn-2 positions. The reaction starts from a glycerone phosphate (dihydroxyacetone phosphate) produced in glycolysis. The glycerone phosphate is transformed to a sn-glycerol 3-phosphate (glycerol 3 phosphate) by NADPH driven glycerol-3-phosphate dehydrogenase. Sn-glycerol 3-phosphate is transformed to a 1-acyl-sn-glycerol 3-phosphate(1-oleyl-2-lyso-phosphatidate , 1-palmitoylglycerol 3-phosphate , 1-stearoyl-sn-glycerol 3-phosphate). This can be achieve by a sn-glycerol-3-phosphate 1-0-acyltransferase that interacts either with a long-chain acyl-CoA or with an acyl-[acp]. The 1-acyl-sn-glycerol 3-phosphate is transformed into a 1,2-diacyl-sn-glycerol 3-phosphate through a 1-acylglycerol-3-phosphate O-acyltransferase. This compound is then converted into a CPD-diacylglycerol through a CTP (phosphatidate cytididyltransferase. CPD-diacylglycerol can be transformed either to a L-1-phosphatidylserine or a L-1-phosphatidylglycerol-phosphate through a phosphatidylserine synthase or a phosphatidylglycerophosphate synthase respectively. The L-1-phosphatidylserine transforms into L-1-phosphatidylethanolamine through a phosphatidylserine decarboxylase, o the other hand L-1-phosphatidylglycerol-phosphate gets transformed into a L-1-phosphatidyl-glycerol through a phosphatidylglycerophosphatase. These 2 products combines produce a cardiolipin and a ethanolamine. The L-1 phosphatidyl-glycerol can also interact with cardiolipin synthase resulting in a glycerol and a cardiolipin.

Proteins
Glycerol-3-phosphate dehydrogenase [NAD(P)+] (gpsA, P0A6S7); Glycerol-3-phosphate acyltransferase (plsB, P0A7A7); 1-acyl-sn-glycerol-3-phosphate acyltransferase (plsC, P26647); Phosphatidate cytidylyltransferase (cdsA, P0ABG1); CDP-diacylglycerol--serine O-phosphatidyltransferase (pssA, P23830); Phosphatidylserine decarboxylase proenzyme (psd, P0A8K1); CDP-diacylglycerol--glycerol-3-phosphate 3-phosphatidyltransferase (pgsA, P0ABF8); Phosphatidylglycerophosphatase B (pgpB, P0A924); Phosphatidylglycerophosphatase A (pgpA, P18200); Cardiolipin synthase C (clsC, P75919)

Metabolites
Carbon dioxide; CDP-DG(10:0/15:1(9Z)); Coenzyme A; Cytidine monophosphate; Cytidine triphosphate; Decanoyl-CoA; DG(10:0/15:1(9Z)/0:0); Dihydroxyacetone phosphate; Ethanolamine; Glycerol 3-phosphate; Hydrogen Ion; L-Serine; LysoPA(10:0/0:0); NADP; NADPH; PE(10:0/15:1(9Z)); PG(10:0/15:1(9Z)); PGP(10:0/15:1(9Z)); Phosphate; PS(10:0/15:1(9Z)); Pyrophosphate; Water

Reactions among these elements
1. Dihydroxyacetone phosphate + Hydrogen Ion + NADPH => NADP + Glycerol 3-phosphate; catalysed by glycerol-3-phosphate dehydrogenase (aerobic) (gpsA)
2. CDP-DG(10:0/15:1(9Z)) + Glycerol 3-phosphate => PGP(10:0/15:1(9Z)) + Hydrogen Ion + Cytidine monophosphate; catalysed by CDP-diacylglycerol--glycerol-3-phosphate 3-phosphatidyltransferase
3. Decanoyl-CoA + Glycerol 3-phosphate => Coenzyme A + LysoPA(10:0/0:0); catalysed by Glycerol-3-phosphate acyltransferase, glycerol-3-phosphate acyltransferase (plsB)

References
PMID 26443744